# Flagellar assembly - Achromobacter xylosoxidans NH44784-1996
KEGG pathway axo02040
Organism: Achromobacter xylosoxidans NH44784-1996 (Prokaryotes > Bacteria > Betaproteobacteria > Achromobacter)
The steps and any description are KEGG's general ones. This genome's genes are matched to them by orthology.
Class: Cellular Processes > Cell motility

Genes:
- NH44784_042991: Flagellar hook-basal body complex protein FliE [K02408]
- NH44784_042981: Flagellar M-ring protein FliF [K02409]
- NH44784_042971: Flagellar motor switch protein FliG [K02410]
- NH44784_042961: Flagellar assembly protein FliH [K02411]
- NH44784_042951: Flagellum-specific ATP synthase FliI [K02412; EC 7.4.2.8]
- NH44784_042941: Flagellar protein FliJ [K02413]
- NH44784_042931: Flagellar hook-length control protein FliK [K02414]
- NH44784_042911: Flagellar biosynthesis protein FliL [K02415]
- NH44784_042901: Flagellar motor switch protein FliM [K02416]
- NH44784_042891: Flagellar motor switch protein FliN [K02417]
- NH44784_042881: Flagellar biosynthesis protein FliQ [K02418]
- NH44784_042871: Flagellar biosynthesis protein FliP [K02419]
- NH44784_042861: Flagellar biosynthesis protein FliQ [K02420]
- NH44784_042851: Flagellar biosynthesis protein FliR [K02421]
- NH44784_042621: Flagellar biosynthesis protein FlhA [K02400]
- NH44784_042611: Flagellar biosynthesis protein FlhB [K02401]
- NH44784_042661: Flagellar basal-body P-ring formation protein FlgA [K02386]
- NH44784_042671: Flagellar basal-body rod protein FlgB [K02387]
- NH44784_042681: Flagellar basal-body rod protein FlgC [K02388]
- NH44784_042691: Flagellar basal-body rod modification protein FlgD [K02389]
- NH44784_042701: Flagellar hook protein FlgE [K02390]
- NH44784_042711: Flagellar basal-body rod protein FlgF [K02391]
- NH44784_042721: Flagellar basal-body rod protein FlgG [K02392]
- NH44784_042731: Flagellar L-ring protein FlgH [K02393]
- NH44784_042741: Flagellar P-ring protein FlgI [K02394]
- NH44784_042751: Flagellar protein FlgJ [peptidoglycan hydrolase] [K02395]
- NH44784_042761: Flagellar hook-associated protein FlgK [K02396]
- NH44784_042771: Flagellar hook-associated protein FlgL [K02397]
- NH44784_042441: Flagellar biosynthesis protein FliC [K02406]
- NH44784_054051: Flagellin protein FlaA [K02406]
- NH44784_062741: Flagellar biosynthesis protein FliC [K02406]
- NH44784_043061: Flagellar hook-associated protein FliD [K02407]
- NH44784_043051: Flagellar biosynthesis protein FliS [K02422]
- NH44784_043041: Flagellar biosynthesis protein FliT [K02423]
- NH44784_042501: Flagellar motor rotation protein MotA [K02556]
- NH44784_050881: Flagellar motor rotation protein MotA [K02556]
- NH44784_042511: Flagellar motor rotation protein MotB [K02557]
- NH44784_050891: Flagellar motor rotation protein MotB [K02557]
- NH44784_042651: Negative regulator of flagellin synthesis FlgM [K02398]
- NH44784_042641: Flagellar biosynthesis protein FlgN [K02399]
- NH44784_032971: ABC-type amino acid transport/signal transduction systems, periplasmic component/domain [K02424]
- NH44784_037671: RNA polymerase sigma factor RpoD [K03086]
- NH44784_042481: Flagellar transcriptional activator FlhD [K02403]
- NH44784_046231: hypothetical protein [K02403]
- NH44784_042491: Flagellar transcriptional activator FlhC [K02402]
- NH44784_020551: RNA polymerase sigma-54 factor RpoN [K03092]
- NH44784_046271: RNA polymerase sigma-54 factor RpoN [K03092]
- NH44784_042471: RNA polymerase sigma factor for flagellar operon [K02405]
